One subsystem of KBase model GCF_001457455.1, a genome-scale metabolic model of Corynebacterium diphtheriae: 9 reactions and 7 genes.
The model file names no subsystems; reactions are grouped by the subsystem or pathway that their identifiers have in BiGG, VMH, KEGG or MetaCyc, so a group may be only a fragment of its pathway.

1. (S)-2-Aceto-2-hydroxybutanoate:NADP+ oxidoreductase (isomerizing), EC 1.1.1.86, 5.4.99.3
   2-Aceto-2-hydroxybutanoate <=> (R)-3-Hydroxy-3-methyl-2-oxopentanoate  (cytosol)
   Genes: ilvC
   KEGG R05069

2. (R)-2,3-Dihydroxy-3-methylpentanoate:NADP+ oxidoreductase (isomerizing), EC 1.1.1.86
   NADP + 2,3-Dihydroxy-3-methylvalerate <=> NADPH + H+ + (R)-3-Hydroxy-3-methyl-2-oxopentanoate  (cytosol)
   Genes: ilvC
   KEGG R05068

3. L-Valine:pyruvate aminotransferase, EC 2.6.1.66
   Pyruvate + L-Valine <=> L-Alanine + 3-Methyl-2-oxobutanoate  (cytosol)
   Genes: AT687_RS09400
   KEGG R01215

4. acetyl-CoA:3-methyl-2-oxobutanoate C-acetyltransferase (thioester-hydrolysing, carboxymethyl-forming), EC 2.3.3.13, 4.1.3.12
   H2O + Acetyl-CoA + 3-Methyl-2-oxobutanoate => CoA + H+ + 2-Isopropylmalate  (cytosol)
   Genes: leuA
   KEGG R01213

5. 2-Isopropylmalate hydro-lyase, EC 4.2.1.33
   2-Isopropylmalate <=> H2O + 2-Isopropylmaleate  (cytosol)
   Genes: leuD or leuC or (leuC and leuD)
   KEGG R03968

6. 3-Isopropylmalate hydro-lyase, EC 4.2.1.33
   3-Isopropylmalate <=> H2O + 2-Isopropylmaleate  (cytosol)
   Genes: leuD or leuC or (leuC and leuD)
   KEGG R04001

7. 3-Isopropylmalate:NAD+ oxidoreductase, EC 1.1.1.85
   NAD + 3-Isopropylmalate <=> NADH + H+ + 2-isopropyl-3-oxosuccinate  (cytosol)
   Genes: AT687_RS04955
   KEGG R04426

8. (R)-2,3-Dihydroxy-3-methylpentanoate hydro-lyase, EC 4.2.1.9
   2,3-Dihydroxy-3-methylvalerate => H2O + 3MOP  (cytosol)
   Genes: ilvD
   KEGG R05070

9. (R)-2,3-Dihydroxy-3-methylbutanoate:NADP+ oxidoreductase (isomerizing), EC 1.1.1.86
   NADP + 2,3-Dihydroxy-isovalerate <=> NADPH + H+ + 2-Oxo-3-hydroxyisovalerate  (cytosol)
   Genes: ilvC
   KEGG R04440

Genes: leuA, ilvC, AT687_RS09400, leuD, leuC, AT687_RS04955, ilvD

Subsystem: Valine, leucine and isoleucine biosynthesis